One subsystem of AGORA2 Escherichia coli O157 H7 str EC4042, a genome-scale metabolic model of Escherichia coli O157 H7 str EC4042, version 2.01: 25 reactions and 24 genes.

- 3-hydroxycinnamic acid + H+ + NADH + O2 -> 2,3-dihydroxicinnamic acid + H2O + NAD+ in the cytosol. 3-hydroxycinnamate hydroxylase (EC 1.14.13.-), encoded by ECH74042_RS02190.
- 3-(3-hydroxy-phenyl)propionate + H+ + NADH + O2 -> 3-(2,3-Dihydroxyphenyl)propanoate + H2O + NAD+ in the cytosol. 3-(3-hydroxy-phenyl)propionate hydroxylase (EC 1.14.13.-), encoded by ECH74042_RS02190.
- trans-Cinnamate + H+ + NADH + O2 -> cis-3-(3-carboxyethenyl)-3,5-cyclohexadiene-1,2-diol + NAD+ in the cytosol. Cinnamate dioxygenase (EC 1.14.12.19, 1.14.12.-), encoded by ECH74042_RS0226335 or ECH74042_RS16820.
- cis-3-(3-carboxyethenyl)-3,5-cyclohexadiene-1,2-diol + NAD+ -> 2,3-dihydroxicinnamic acid + H+ + NADH in the cytosol. 2,3-dihydroxycinnamate dehydrogenase (EC 1.3.1.87), encoded by ECH74042_RS16810.
- D-Erythrose 4-phosphate + H2O + Phosphoenolpyruvate -> 2-Dehydro-3-deoxy-D-arabino-heptonate 7-phosphate + phosphate in the cytosol. 3-deoxy-D-arabino-heptulosonate 7-phosphate synthetase (EC 4.1.2.15), encoded by unknown gene and (ECH74042_RS16525 or ECH74042_RS06310 or ECH74042_RS22040) and unknown gene.
- 2-Dehydro-3-deoxy-D-arabino-heptonate 7-phosphate -> 3-Dehydroquinate + phosphate in the cytosol. 3-dehydroquinate synthase (EC 4.2.3.4), encoded by ECH74042_RS12965.
- 3-Dehydroquinate -> 3-Dehydroshikimate + H2O in the cytosol. 3-dehydroquinate dehydratase, irreversible (EC 4.2.1.10), encoded by ECH74042_RS22100.
- 3-Dehydroshikimate + H+ + NADPH <-> NADP+ + Shikimate in the cytosol. shikimate dehydrogenase (EC 1.1.1.25), encoded by ECH74042_RS13365 or ECH74042_RS22105.
- ATP + Shikimate -> ADP + H+ + Shikimate 5-phosphate in the cytosol. shikimate kinase (EC 2.7.1.71), encoded by 444449.5.2759_1.peg.
- Phosphoenolpyruvate + Shikimate 5-phosphate <-> 5-O-(1-Carboxyvinyl)-3-phosphoshikimate + phosphate in the cytosol. 3-phosphoshikimate 1-carboxyvinyltransferase (EC 2.5.1.19), encoded by 444449.5.4422_6.peg.
- 5-O-(1-Carboxyvinyl)-3-phosphoshikimate -> chorismate + phosphate in the cytosol. chorismate synthase (EC 4.2.3.5), encoded by 444449.5.1612.peg.
- chorismate -> Prephenate in the cytosol. chorismate mutase (EC 5.4.99.5), encoded by 444449.5.1952_10_13.peg or 444449.5.1953_10_23.peg.
- L-Arogenate + Oxaloacetate <-> L-aspartate + Prephenate in the cytosol. L-arogenate:2-oxoglutarate aminotransferase (EC 2.6.1.57), encoded by 444449.5.1166_20.peg or 444449.5.3565_16.peg or 444449.5.4443_16_21.peg or 444449.5.4443_16_21.peg.
- H+ + Prephenate -> CO2 + H2O + keto-phenylpyruvate in the cytosol. prephenate dehydratase (EC 4.2.1.51), encoded by 444449.5.1952_10_13.peg.
- 2-Oxoglutarate + L-phenylalanine <-> L-glutamate + keto-phenylpyruvate in the cytosol. Phenylalanine Transaminase (EC 2.6.1.1, 2.6.1.42, 2.6.1.5, 2.6.1.57, 2.6.1.58, 2.6.1.9), encoded by 444449.5.1166_20.peg or 444449.5.3565_16.peg or 444449.5.4443_16_21.peg or 444449.5.4443_16_21.peg.
- H2O + 2-Hydroxy-6-oxonona-2,4-diene-1,9-dioate -> H+ + 2-Oxopent-4-enoate + Succinate in the cytosol. 2-hydroxy-6-ketonona-2,4-dienedioic acid hydrolase (EC 3.7.1.-), encoded by ECH74042_RS02180.
- H2O + 2-Oxopent-4-enoate -> 4-Hydroxy-2-oxopentanoate in the cytosol. 2-oxopent-4-enoate hydratase (EC 4.2.1.80), encoded by ECH74042_RS02175.
- 4-Hydroxy-2-oxopentanoate -> Acetaldehyde + Pyruvate in the cytosol. 4-hydroxy-2-oxopentanoate aldolase (EC 4.1.3.39), encoded by ECH74042_RS02165.
- H2O + 2-hydroxy-6-ketononatrienedioate -> Fumarate + H+ + 2-Oxopent-4-enoate in the cytosol. 2-hydroxy-6-ketononotrienedioate hydrolase (EC 3.7.1.14), encoded by ECH74042_RS02180.
- H+ + Melilotate + NADH + O2 -> 3-(2,3-Dihydroxyphenyl)propanoate + H2O + NAD+ in the cytosol. Melilotate 3-monooxygenase (EC 1.14.13.4), encoded by ECH74042_RS02190.
- ATP + CoA + phenylacetate -> AMP + phenylacetyl-CoA(4-) + Diphosphate in the cytosol. Phenylacetate Coenzyme A Ligase (EC 6.2.1.30), no gene assigned.
- H2O + O2 + phenylacetyl-CoA(4-) -> cis-dihydrodiol derivative of phenylacetyl-CoA in the cytosol. predicted multicomponent oxygenase/reductase subunit for phenylacetic acid degradation (EC 1.14.13.149), no gene assigned.
- CoA + cis-dihydrodiol derivative of phenylacetyl-CoA + H2O -> Acetyl-CoA + 3-hydroxyadipyl-CoA in the cytosol. Beta-ketoadipyl-CoA thiolase (EC 2.3.1.16), no gene assigned.
- H+ + NADH + O2 + Phenylpropanoate -> cis-3-(3-carboxyethyl)-3,5-cyclohexadiene-1,2-diol + NAD+ in the cytosol. Phenylpropanoate Dioxygenase (EC 1.14.12.19), encoded by ECH74042_RS0226335 or ECH74042_RS16820 or (ECH74042_RS16805 and ECH74042_RS16815).
- cis-3-(3-carboxyethyl)-3,5-cyclohexadiene-1,2-diol + NAD+ -> 3-(2,3-Dihydroxyphenyl)propanoate + H+ + NADH in the cytosol. 2,3-dihydroxyphenylpropionate dehydrogenase (EC 1.3.1.87), encoded by ECH74042_RS16810.

Genes: ECH74042_RS02190, 444449.5.1952_10_13.peg, 444449.5.1953_10_23.peg, 444449.5.1612.peg, ECH74042_RS0226335, ECH74042_RS16820, ECH74042_RS16525, ECH74042_RS06310, ECH74042_RS22040, ECH74042_RS16810, ECH74042_RS12965, ECH74042_RS22100, ECH74042_RS02180, ECH74042_RS02165, 444449.5.1166_20.peg, 444449.5.3565_16.peg, 444449.5.4443_16_21.peg, ECH74042_RS02175, ECH74042_RS16805, ECH74042_RS16815, 444449.5.4422_6.peg, ECH74042_RS13365, ECH74042_RS22105, 444449.5.2759_1.peg

Subsystem: Phenylalanine metabolism